SRR9220400.asm1 (Gibbons-Lab/2021_microbiome_course_data): genome-scale metabolic model of an organism or community that the file does not name
File SRR9220400.asm1.xml.gz in the GitHub repository Gibbons-Lab/2021_microbiome_course_data.
Description: This model was built with CarveMe version 1.5.1

The model has 3924 reactions, 2167 metabolites and 1581 genes. Metabolites by compartment: cytosol 1249, periplasm 469, extracellular space 449.
The model file names no subsystems; reactions are grouped by the subsystem or pathway that their identifiers have in BiGG, VMH, KEGG or MetaCyc, so a group may be only a fragment of its pathway.

Subsystems (reactions, genes):
- Exchange and demand reactions: 445, 0
- Transport, Inner Membrane: 401, 327
- Transport, Outer Membrane Porin: 283, 12
- Transport: 221, 251
- Alternate Carbon Metabolism: 207, 243
- Glycerophospholipid metabolism: 161, 29
- Cofactor and Prosthetic Group Biosynthesis: 160, 183
- Nucleotide Salvage Pathway: 150, 124
- Fatty Acid Metabolism: 141, 17
- Inorganic Ion Transport and Metabolism: 105, 116
- Transport, Outer Membrane: 87, 28
- PHAs Metabolism: 73, 3
- Transport, extracellular: 63, 74
- Oxidative Phosphorylation: 60, 118
- Arginine and proline metabolism: 58, 56
- Membrane Lipid Metabolism: 57, 22
- Reactions with no subsystem: 55, 49
- Cell Envelope Biosynthesis: 53, 40
- Nucleotide Metabolism: 47, 19
- Amino Acid Metabolism: 44, 20
- Murein Recycling: 38, 46
- Glycolysis / Gluconeogenesis: 32, 61
- Methionine Metabolism: 32, 26
- Purine and Pyrimidine Biosynthesis: 31, 36
- Nitrogen metabolism: 26, 34
- Tyrosine, Tryptophan, and Phenylalanine Metabolism: 25, 36
- Transport, ABC system: 23, 27
- Cofactor and Prosthetic Group Metabolism: 22, 28
- Valine, leucine, and isoleucine metabolism: 21, 29
- Cysteine Metabolism: 20, 38
- Pyruvate metabolism: 20, 41
- Alternate Carbon and Nitrogen source, Amines and Polyamines Metabolism: 20, 13
- Citric Acid Cycle: 19, 41
- Transport, solvent extrusion: 19, 11
- Threonine and Lysine Metabolism: 18, 32
- Glycine and Serine Metabolism: 17, 28
- Folate Metabolism: 17, 22
- Carbohydrates and related molecules: 17, 13
- Amino acids and related molecules: 16, 16
- Pentose phosphate pathway: 15, 26
- Murein Biosynthesis: 15, 19
- Alternate Carbon and Nitrogen source, Dipeptide Metabolism: 14, 2
- Butanoate metabolism: 14, 22
- Starch and sucrose metabolism: 13, 13
- ATP-driven transport: 13, 17
- Histidine metabolism: 13, 14
- 4 hydroxyphenylacetate catabolism: 11, 9
- Energy Production and Conversion: 11, 9
- Valine, leucine and isoleucine degradation: 11, 16
- Purine metabolism: 11, 10
- Lysine metabolism: 11, 11
- Xenobiotic tolerance: 11, 6
- Aromatic Compounds Degradation, Toluene Pathway: 10, 1
- Carbohydrate Metabolism: 10, 8
- Alanine and Aspartate Metabolism: 10, 19
- Alternate Carbon and Nitrogen source, D Amino acids Metabolism: 9, 2
- Pyrimidine metabolism: 9, 7
- Iron uptake and metabolism: 9, 9
- Glutamate metabolism: 9, 20
- Fructose and mannose metabolism: 8, 13
- Methylglyoxal Metabolism: 8, 17
- Lipid Metabolism: 8, 7
- Phenylalanine, tyrosine and tryptophan biosynthesis: 8, 8
- Glycine, serine and threonine metabolism: 8, 14
- Aromatic Compound degradation: 8, 7
- Phosphate and sulfur: 8, 3
- Anaplerotic Reactions: 8, 11
- Metabolite Repair: 8, 2
- Central Metabolism: 7, 12
- Lysine biosynthesis: 7, 5
- Lipids: 7, 11
- Fatty Acid Degradation: 7, 10
- Vitamins and Cofactor Biosynthesis: 7, 6
- Nucleotides: 7, 7
- Secondary transporters: 7, 10
- Energy Metabolism: 7, 15
- Fatty acid activation: 7, 7
- Glyoxylate Metabolism: 6, 11
- Heavy Metal Tolerance: 6, 3
- Terpenoid backbone biosynthesis: 6, 4
- Polyprenyl Metabolism: 6, 4
- Nucleotides and nucleic acids: 5, 5
- Propanoate metabolism: 5, 4
- Redox Metabolism: 5, 9
- Alternate Carbon and Nitrogen source, Nucleotide Metabolism: 5, 2
- PEP-dependent transporter: 5, 12
- Membrane bioenergetics: 5, 15
- Glyoxylate and dicarboxylate metabolism: 5, 11
- Folate biosynthesis: 5, 6
- NAD Metabolism: 5, 6
- Glycolysis: 4, 3
- Aromatic Acid Breakdown: 4, 8
- Selenoamino acid metabolism: 4, 6
- TCA cycle: 4, 7
- Sulfur metabolism: 4, 5
- Pyrimidine catabolism: 4, 3
- Fatty acid synthesis: 4, 7
- Xylan Metabolism: 4, 1
- penicillin breakdown: 3, 4
- Riboflavin metabolism: 3, 7
- Phosphonate and phosphinate metabolism: 3, 1
- Purine metabolism (De novo): 3, 4
- Glycerolipid metabolism: 3, 11
- Tryptophan metabolism: 3, 9
- Vitamin B12 and protoheme metabolism: 3, 2
- Nicotinate and nicotinamide metabolism: 3, 2
- Cell Envelope Biosynthesis, Cellulose Metabolism: 3, 5
- Lysine degradation: 3, 4
- Galactose metabolism: 3, 2
- One carbon pool by folate: 3, 5
- Oxidoreduction of electron transfer metabolites: 3, 5
- Alternate Carbon source: 3, 5
- Glutathione metabolism: 3, 4
- Respiratory chain: 3, 11
- Inorganic polyphosphates metabolism: 3, 2
- Channel-type facilitator: 3, 10
- Cell Wall/Membrane/Envelope Metabolism: 3, 3
- Alternate Carbon: 2, 2
- Pantothenate and CoA biosynthesis: 2, 2
- Ubiquinone and other terpenoid-quinone biosynthesis: 2, 2
- Thiamine metabolism: 2, 2
- Coenzymes and prosthetic groups: 2, 2
- Stickland Reaction: 2, 2
- beta-Alanine metabolism: 2, 2
- Alternate Carbon and Nitrogen source, Ectoine Metabolism: 2, 2
- ROS Detoxification: 2, 4
- Glycerolipid Synthesis: 2, 2
- Other Amino Acid Metabolism: 2, 3
- Sulfite metabolism: 2, 4
- Putative Transporters: 2, 2
- Glucan Metabolism: 2, 1
- Tyrosine metabolism: 2, 2
- Transport of unknown mechanism: 2, 1
- Mannitol Metabolism: 2, 1
- Nitrite metabolism: 2, 2
- Biomass and maintenance functions: 2, 2
- Gluconeogenesis: 2, 4
- Phenylalanine metabolism: 2, 1
- Vitamin B6 metabolism: 2, 3
- Aminosugar metabolism: 2, 4
- Alanine, aspartate and glutamate metabolism: 1, 2
- Aromatic Compounds Degradation, B Ketoadipate pathway: 1, 2
- Benzoate degradation: 1, 2
- Urea cycle and metabolism of amino groups: 1, 2
- Cofactor and Prosthetic Group Biosynthesis, Thiamine Metabolism: 1, 0
- PHB byosynthesis: 1, 1
- Aminosugars metabolism: 1, 1
- Amino acid metabolism: Valine, Leucine and Isoleucine biosynthesis: 1, 3
- Alternate Carbon, Butanediol Metabolism: 1, 2
- Vitamins & Cofactor Biosynthesis: 1, 0
- IMP Biosynthesis: 1, 2
- Ubiquinone Biosynthesis: 1, 1
- Cofactor and Prosthetic Group Biosynthesis, Pantothenate and CoA Biosynthesis: 1, 1
- Urea cycle/amino group metabolism: 1, 1
- ARG transport: 1, 1
- Carbon metabolism: 1, 2
- UTP/CTP de novo Synthesis: 1, 1
- Alternate Carbon, Ascorbate and Aldarate Metabolism: 1, 1
- Methionine Salvage: 1, 0
- Methane metabolism: 1, 10
- Photosynthesis: 1, 2
- Cholesterol metabolism: 1, 3
- Calvin cycle/Pentose phosphate pathway: 1, 1
- Hydrogen production: 1, 2
- Phenylacetyl-CoA pathway: 1, 1
- Teichoic acid biosynthesis: 1, 1
- Citrate cycle (TCA cycle): 1, 1
- Fatty acid elongation: 1, 8
- Laminarine Metabolism: 1, 1
- Membrane Metabolism: 1, 4
- Cofactor and Prosthetic Group Biosynthesis, Terpenoid backbone biosynthesis: 1, 1
- Inositol phosphate metabolism: 1, 1
- 1 2 Propanediol Catabolism: 1, 2
- Inositol Metabolism: 1, 1
- Cofactor biosynthesis: Folate biosynthesis: 1, 1
- Other: 1, 0
- NO3 transport: 1, 2
- Porphyrin and chlorophyll metabolism: 1, 1
- Aromatic Compounds Degradation, Phenylacetyl CoA Catabolom: 1, 0
- Pyruvate metabolism/TCA Reactions: 1, 1
- Glyoxylate Biosynthesis: 1, 0
- Aromatic Compounds Degradation, Homogentisate pathway: 1, 0
- Phosphonate and phosphate metabolism: 1, 2
- CoA Biosynthesis: 1, 1
- Amino acid metabolism: Proline and Arginine metabolism: 1, 0
- Translation: 1, 2
- Raffinose Metabolism: 1, 1
- siderophore biosynthesis: 1, 1
- superoxide radicals degradation: 1, 1
- FUM transport: 1, 1
- Sulfur Cysteine and methionine metabolism: 1, 1
- UREA CYCLE: 1, 1

Biomass reaction Biomass reaction: 0.000223 10-Formyltetrahydrofolate + 0.513689 L-Alanine + 0.000223 S-Adenosyl-L-methionine + 0.295792 L-Arginine + 0.241055 L-Asparagine + 0.241055 L-Aspartate + 54.1248 ATP + 0.005205 Calcium + 0.005205 Chloride + 0.000576 Coenzyme A + 0.0001 Co2+ + 0.133508 CTP + 0.000709 Copper + 0.09158 L-Cysteine + 0.026166 DATP + 0.027017 DCTP + 0.027017 DGTP + 0.026166 DTTP + 0.000223 Flavin adenine dinucleotide oxidized + 0.006715 Fe2+ + 0.007808 Iron (Fe3+) + 0.26316 L-Glutamine + 0.26316 L-Glutamate + 0.612638 Glycine + 0.215096 GTP + 48.6015 H2O + 0.094738 L-Histidine + 0.290529 L-Isoleucine + 0.195193 Potassium + 0.450531 L-Leucine + 0.343161 L-Lysine + 0.153686 L-Methionine + 0.008675 Magnesium + 0.000223 5,10-Methylenetetrahydrofolate + 0.000691 Manganese + 0.0001 Menaquinol 8 + 0.001831 Nicotinamide adenine dinucleotide + 0.000447 Nicotinamide adenine dinucleotide phosphate + 0.185265 L-Phenylalanine + 0.221055 L-Proline + 0.000223 Pyridoxal 5'-phosphate + 0.000223 Riboflavin C17H20N4O6 + 0.215792 L-Serine + 0.004338 Sulfate + 0.000223 5,6,7,8-Tetrahydrofolate + 0.000223 Thiamine diphosphate + 0.253687 L-Threonine + 0.056843 L-Tryptophan + 0.137896 L-Tyrosine + 0.1 Undecaprenyl-diphospho-N-acetylmuramoyl-(N-acetylglucosamine)-L-ala-D-glu-meso-2,6-diaminopimeloyl-D-ala-D-ala + 0.144104 UTP + 0.423162 L-Valine + 0.000341 Zinc => 53.95 ADP + 53.95 H+ + 53.9457 Phosphate + 0.773903 Diphosphate